SRR9205921.asm1 (Gibbons-Lab/2021_microbiome_course_data): Lysine metabolism
Organism: an organism or community that the file does not name
7 reactions and 2 genes.
The model file names no subsystems; reactions are grouped by the subsystem or pathway that their identifiers have in BiGG, VMH, KEGG or MetaCyc, so a group may be only a fragment of its pathway.

- 1,5-Diaminopentane + 2-Oxoglutarate => L-Glutamate + H2O + H+ + Piperideine in the cytosol. Cadaverine aminotranferase, no gene assigned.
- 5-Aminopentanoate + 2-Oxoglutarate <=> L-Glutamate + 5-Oxopentanoate in the cytosol. 5-aminopentanoate:2-oxoglutarate aminotransferase (EC 2.6.1.48), no gene assigned.
- H2O + NAD+ + 5-Oxopentanoate <=> Glutarate + 2 H+ + NADH in the cytosol. Glutarate-semialdehyde:NAD+ oxidoreductase (EC 1.2.1.20), no gene assigned.
- ATP + CoA + Glutarate => ADP + Glutaryl-CoA mitochondria + Phosphate in the cytosol. Glutaryl-CoA synthetase (EC 6.2.1.6), encoded by k141_84_23.
- S-Glutaryldihydrolipoamide + CoA <=> Dihydrolipoamide + Glutaryl-CoA mitochondria in the cytosol. Glutaryl CoAdihydrolipoamide S succinyltransferase (EC 2.3.1.61), encoded by k141_101_100.
- 2 H2O + NAD+ + Piperideine => 5-Aminopentanoate + H+ + NADH in the cytosol. Piperideine dehydrogenase (EC 1.5.1), no gene assigned.
- 2 Oxoadipate + H+ + Lipoamide => S-Glutaryldihydrolipoamide + CO2 in the cytosol. 2 Oxoadipatelipoamde 2 oxidoreductase decarboxylating and acceptor succinylating (EC 1.2.4.2), encoded by k141_101_100.